One subsystem of naiveB_SpecificModel_IMAT (HelikarLab/COMO), a genome-scale metabolic model of Homo sapiens: 7 reactions and 4 genes.

1. Phosphatidylinositol-3,4-Bisphosphate 4-Phosphatase, EC 3.1.3.66
   H2O + Phosphatidylinositol 4,5-Bisphosphate <=> Orthophosphate + 1-Phosphatidyl-1D-Myo-Inositol 5-Phosphate  (nucleus)
   Evidence: PMID 11756679, 7556092, 7567999, 9295334, 9356448

2. Phosphatidylinositol-3,4,5-Trisphosphate 3-Phosphatase, EC 3.1.3.67
   H2O + 1-Phosphatidyl-1D-Myo-Inositol 5-Phosphate <=> 1-Phosphatidyl-1D-Myo-Inositol + Orthophosphate  (nucleus)
   Evidence: PMID 7556092, 9367831

3. Phosphatidylinositol-3,4-Bisphosphate 4-Phosphatase, EC 3.1.3.66
   H2O + 1-Phosphatidyl-1D-Myo-Inositol 4-Phosphate <=> 1-Phosphatidyl-1D-Myo-Inositol + Orthophosphate  (nucleus)
   Evidence: PMID 7556092

4. Phosphatidylinositol-3,4-Bisphosphate 4-Phosphatase, EC 3.1.3.66
   H2O + 1-Phosphatidyl-1D-Myo-Inositol 3,5-Bisphosphate <=> Orthophosphate + 1-Phosphatidyl-1D-Myo-Inositol 5-Phosphate  (cytosol)
   Genes: MTMR3 or MTMR2
   Evidence: PMID 7556092
   Note: Recin 1 had irreversible version - PI35P3P - GPR from PI35P3P was added - May 2011 IT

5. RE3270C
   H2O + 1-Phosphatidyl-1D-Myo-Inositol 3-Phosphate <=> Orthophosphate + 1-Phosphatidyl-1D-Myo-Inositol  (cytosol)
   Evidence: PMID 7556092
   Note: IT - fixed proton

6. Phospholipase D, EC 3.1.4.4
   H2O + 1-Phosphatidyl-1D-Myo-Inositol <=> H+ + Phosphatidate + Myo-Inositol  (cytosol)
   Genes: PLD2
   Evidence: PMID 3135804

7. Phospholipase D, EC 3.1.4.4
   H2O + 1-Phosphatidyl-1D-Myo-Inositol <=> H+ + Phosphatidate + Myo-Inositol  (endoplasmic reticulum)
   Genes: PLD1
   Evidence: PMID 3135804

Subsystem: Phosphatidylinositol phosphate metabolism